AUG15_reduced_model_CF_ZeLa_P2_Bio146 (LewisLabUCSD/iCHO3K): TRANSPORT, MITOCHONDRIAL (part 2 of 2)
Organism: an organism or community that the file does not name
283 reactions and 62 genes.

reaction | equation | compartment | EC | gene rule | PMID
r0915: Citrate/succinate carrier, mitochondrial | succinate [mitochondrion] + citrate [cytosol] <=> succinate [cytosol] + citrate [mitochondrion] | several | - | Slc25a1 | -
r0917: Isocitrate/citrate carrier, mitochondrial | citrate [cytosol] + isocitrate [mitochondrion] <=> citrate [mitochondrion] + isocitrate [cytosol] | several | - | Slc25a1 | -
r2374: Mitochondrial Carrier (MC) TCDB:2.A.29.7.2 | citrate [mitochondrion] + oxalate [cytosol] <=> citrate [cytosol] + oxalate [mitochondrion] | several | - | Slc25a1 | -
HMR_4964: HMR 4964 | H+ [cytosol] + citrate [cytosol] + (s)-malate(2-) [mitochondrion] => H+ [mitochondrion] + citrate [mitochondrion] + (s)-malate(2-) [cytosol] | several | - | Slc25a1 | -
MALSO3tm: Malate:sulfite antiport, mitochondrial | sulfite [mitochondrion] + (s)-malate(2-) [cytosol] <=> sulfite [cytosol] + (s)-malate(2-) [mitochondrion] | several | - | Slc25a10 | -
MALtm: malate transport, mitochondrial | phosphate [mitochondrion] + (s)-malate(2-) [cytosol] <=> phosphate [cytosol] + (s)-malate(2-) [mitochondrion] | several | - | Slc25a10 | -
MALTSULtm: Malate:thiosulfate antiport, mitochondrial | thiosulfate [mitochondrion] + (s)-malate(2-) [cytosol] <=> (s)-malate(2-) [mitochondrion] + thiosulfate [cytosol] | several | - | Slc25a10 | -
r0913: Isocitrate/malate carrier, mitochondrial | isocitrate [mitochondrion] + (s)-malate(2-) [cytosol] <=> isocitrate [cytosol] + (s)-malate(2-) [mitochondrion] | several | - | Slc25a1 | -
r2375: Mitochondrial Carrier (MC) TCDB:2.A.29.7.2 | succinate [cytosol] + isocitrate [mitochondrion] <=> succinate [mitochondrion] + isocitrate [cytosol] | several | - | Slc25a1 | -
r2376: Mitochondrial Carrier (MC) TCDB:2.A.29.7.2 | isocitrate [mitochondrion] + oxalate [cytosol] <=> isocitrate [cytosol] + oxalate [mitochondrion] | several | - | Slc25a1 | -
r2385: Mitochondrial Carrier (MC) TCDB:2.A.29.7.2 | H+ [cytosol] + 2-oxoglutarate [mitochondrion] + isocitrate [cytosol] => H+ [mitochondrion] + 2-oxoglutarate [cytosol] + isocitrate [mitochondrion] | several | - | Slc25a1 | -
r2419: Mitochondrial Carrier (MC) TCDB:2.A.29.2.7 | 2-oxoglutarate [cytosol] + phosphate [mitochondrion] <=> 2-oxoglutarate [mitochondrion] + phosphate [cytosol] | several | - | Slc25a10 | -
r2381: Mitochondrial Carrier (MC) TCDB:2.A.29.7.2 | H+ [cytosol] + 2-oxoglutarate [mitochondrion] + citrate [cytosol] => H+ [mitochondrion] + 2-oxoglutarate [cytosol] + citrate [mitochondrion] | several | - | Slc25a1 | -
r2520: Mitochondrial Carrier (MC) TCDB:2.A.29.2.1 | 2-oxoglutarate [mitochondrion] + reduced glutathione [cytosol] <=> 2-oxoglutarate [cytosol] + reduced glutathione [mitochondrion] | several | - | Slc25a11 | -
r0885: Mitochondrial Carrier (MC) TCDB:2.A.29.2.7 | reduced glutathione [cytosol] + phosphate [mitochondrion] <=> phosphate [cytosol] + reduced glutathione [mitochondrion] | several | - | Slc25a10 | -
r2393: Mitochondrial Carrier (MC) TCDB:2.A.29.7.2 | isocitrate [mitochondrion] + phosphoenolpyruvate [cytosol] <=> isocitrate [cytosol] + phosphoenolpyruvate [mitochondrion] | several | - | Slc25a1 | -
r2386: Mitochondrial Carrier (MC) TCDB:2.A.29.7.2 | H+ [cytosol] + succinate [mitochondrion] + isocitrate [cytosol] => H+ [mitochondrion] + succinate [cytosol] + isocitrate [mitochondrion] | several | - | Slc25a1 | -
r0830: Mitochondrial Carrier (MC) TCDB:2.A.29.2.2 | succinate [cytosol] + sulfite [mitochondrion] <=> succinate [mitochondrion] + sulfite [cytosol] | several | - | Slc25a10 | -
r0836: Sulfite/malonoate carrier, mitochondrial | sulfite [mitochondrion] + malonate; propanedioate [cytosol] <=> sulfite [cytosol] + malonate; propanedioate [mitochondrion] | several | - | Slc25a10 | -
r0834: Pi/malonoate carrier, mitochondrial | phosphate [mitochondrion] + malonate; propanedioate [cytosol] <=> phosphate [cytosol] + malonate; propanedioate [mitochondrion] | several | - | Slc25a10 | -
r0835: Sulfate/malonoate carrier, mitochondrial | sulfate [mitochondrion] + malonate; propanedioate [cytosol] <=> sulfate [cytosol] + malonate; propanedioate [mitochondrion] | several | - | Slc25a10 | -
r2382: Mitochondrial Carrier (MC) TCDB:2.A.29.7.2 | H+ [cytosol] + succinate [mitochondrion] + citrate [cytosol] => H+ [mitochondrion] + succinate [cytosol] + citrate [mitochondrion] | several | - | Slc25a1 | -
r2387: Mitochondrial Carrier (MC) TCDB:2.A.29.7.2 | H+ [cytosol] + isocitrate [cytosol] + (s)-malate(2-) [mitochondrion] => H+ [mitochondrion] + isocitrate [mitochondrion] + (s)-malate(2-) [cytosol] | several | - | Slc25a1 | -
r2388: Mitochondrial Carrier (MC) TCDB:2.A.29.7.2 | H+ [cytosol] + isocitrate [cytosol] + oxalate [mitochondrion] => H+ [mitochondrion] + isocitrate [mitochondrion] + oxalate [cytosol] | several | - | Slc25a1 | -
r2420: Mitochondrial Carrier (MC) TCDB:2.A.29.2.7 | phosphate [mitochondrion] + oxalate [cytosol] <=> phosphate [cytosol] + oxalate [mitochondrion] | several | - | Slc25a10 | -
r2384: Mitochondrial Carrier (MC) TCDB:2.A.29.7.2 | H+ [cytosol] + citrate [cytosol] + oxalate [mitochondrion] => H+ [mitochondrion] + citrate [mitochondrion] + oxalate [cytosol] | several | - | Slc25a1 | -
r2392: Mitochondrial Carrier (MC) TCDB:2.A.29.7.2 | H+ [cytosol] + oxalate [mitochondrion] + cis-aconitate(3-); (1z)-prop-1-ene-1,2,3-tricarboxylat [cytosol] => H+ [mitochondrion] + oxalate [cytosol] + cis-aconitate(3-); (1z)-prop-1-ene-1,2,3-tricarboxylat [mitochondrion] | several | - | Slc25a1 | -
r2391: Mitochondrial Carrier (MC) TCDB:2.A.29.7.2 | H+ [cytosol] + (s)-malate(2-) [mitochondrion] + cis-aconitate(3-); (1z)-prop-1-ene-1,2,3-tricarboxylat [cytosol] => H+ [mitochondrion] + (s)-malate(2-) [cytosol] + cis-aconitate(3-); (1z)-prop-1-ene-1,2,3-tricarboxylat [mitochondrion] | several | - | Slc25a1 | -
GLNtm: L-glutamine transport via electroneutral transporter | l-glutamine [cytosol] => l-glutamine [mitochondrion] | several | - | - | -
GLXtm: glyoxylate transport, mitochondrial | glyoxylate [cytosol] <=> glyoxylate [mitochondrion] | several | - | - | -
GLYCtm: glycerol transport | glycerol [cytosol] <=> glycerol [mitochondrion] | several | - | - | -
GSNtm: guanosine facilated transport in mitochondria | guanosine [cytosol] <=> guanosine [mitochondrion] | several | - | LOC100754792 | -
GTPtm: GTP diffusion in mitochondrion | gtp c10h12n5o14p3 [cytosol] <=> gtp c10h12n5o14p3 [mitochondrion] | several | - | Slc25a36 | -
H2St_m: Hydrogen sulfide diffusion between the cytosol and mitochondria | hydrosulfide [cytosol] => hydrosulfide [mitochondrion] | several | - | - | -
HMR_1630: 7Alpha-Hydroxycholest-4-En-3-One 12Alpha-Hydroxylase | (25r)-3alpha,7alpha,12alpha-trihydroxy-5beta-cholestan-26-oyl coenzyme a [cytosol] <=> (25r)-3alpha,7alpha,12alpha-trihydroxy-5beta-cholestan-26-oyl coenzyme a [mitochondrion] | several | - | LOC100770995 | -
HMR_1666: Cholate Coenzyme A Ligase | cholate c [mitochondrion] => cholate c [cytosol] | several | - | Slc27a5 or Slc27a2 | -
HMR_1694: Propanoyl Coenzyme A C-Acyltransferase | 3alpha,7alpha-dihydroxy-5beta-cholestanate [cytosol] <=> 3alpha,7alpha-dihydroxy-5beta-cholestanate [mitochondrion] | several | - | LOC100754813 or Hadhb or Myo5b or Acaa2 | -
HMR_5420 | iron (fe2+) [cytosol] => iron (fe2+) [mitochondrion] | several | - | Slc25a37 or Slc25a28 | -
HMR_7757: HMR 7757 | H+ [cytosol] + succinyl coenzyme a [cytosol] <=> H+ [mitochondrion] + succinyl-coa [mitochondrion] | several | - | Dbi | -
HMR_7758: HMR 7758 | H+ [cytosol] + choloyl-coa(4-) [cytosol] <=> H+ [mitochondrion] + choloyl-coa(4-) [mitochondrion] | several | - | Dbi | -
HPDECEtm: Transport of Trans-Delta-2-Heptadecanoic Acid, Mitochondrial | H+ [cytosol] + trans-delta-2-heptadecanoic acid [mitochondrion] => H+ [mitochondrion] + trans-delta-2-heptadecanoic acid [cytosol] | several | - | Ucp1 | -
Htm: Uncoupling protein | H+ [mitochondrial intermembrane space] => H+ [mitochondrion] | several | - | Slc25a14 or Ucp3 or Ucp3 or LOC100758980 or Slc25a14 or Ucp1 or Slc25a27 | -
ITPtm: ITP diffusion in mitochondrion | itp c10h11n4o14p3 [cytosol] <=> itp(3-) [mitochondrion] | several | - | Slc25a36 | -
L_LACtm: L-lactate transport, mitochondrial | H+ [cytosol] + (s)-lactate [cytosol] <=> H+ [mitochondrion] + (s)-lactate [mitochondrion] | several | - | Slc16a1 | -
LYStm: Lysine mitochondrial transport via ornithine carrier | H+ [mitochondrion] + l-lysinium(1+) [cytosol] <=> H+ [cytosol] + l-lysinium(1+) [mitochondrion] | several | - | Slc25a15 | -
NAtm: sodium proton antiporter (H:NA is 1:1) | H+ [mitochondrion] + sodium [cytosol] <=> H+ [cytosol] + sodium (1+) [mitochondrion] | several | - | Slc9b2 | -
2HOGNatm: Transport of 2-hydroxyglutarate, Mitochondrial | sodium [cytosol] + 2-hydroxyglutarate [cytosol] <=> sodium (1+) [mitochondrion] + 2-hydroxyglutarate [mitochondrion] | several | - | - | -
PCFLOPm: phosphatidylcholine flippase | atp c10h12n5o13p3 [cytosol] + h2o [cytosol] + phosphatidylcholine [mitochondrion] => H+ [cytosol] + phosphate [cytosol] + adp c10h12n5o10p2 [cytosol] + phosphatidylcholine [cytosol] | several | - | (Atp8a1 or Atp8a2 or Atp8b1 or Atp8b2 or Atp8b3 or Atp8b4 or Atp9b or Atp10a or Atp10b or Atp11a or Atp11b or Atp11c) and (Tmem30a or Tmem30b) | -
PHEMEtabc: Heme transport to cytosol via ABC system | atp c10h12n5o13p3 [cytosol] + h2o [cytosol] + protoheme c34h30fen4o4 [mitochondrion] => H+ [cytosol] + phosphate [cytosol] + adp c10h12n5o10p2 [cytosol] + protoheme c34h30fen4o4 [cytosol] | several | - | Abcb7 | -
PHPYRtm: Transport of Phenylpyruvate via Proton Symport, Mitochondrial | H+ [mitochondrion] + phenylpyruvate [mitochondrion] <=> H+ [cytosol] + phenylpyruvate [cytosol] | several | - | Mpc1 or Mpc2 | -
PIt2m: phosphate transporter, mitochondrial | H+ [cytosol] + phosphate [cytosol] <=> H+ [mitochondrion] + phosphate [mitochondrion] | several | - | Slc25a3 | -
PostulatedtRXN20: Postulated transport reaction | 9-octadecenoyl-coa; cis-9-octadecenoyl-coa [cytosol] <=> 9-octadecenoyl-coa; cis-9-octadecenoyl-coa [mitochondrion] | several | - | - | -
PSFLIPm: phosphatidylserine flippase | atp c10h12n5o13p3 [cytosol] + h2o [cytosol] + phosphatidylserine [cytosol] => H+ [cytosol] + phosphate [cytosol] + adp c10h12n5o10p2 [cytosol] + phosphatidylserine [mitochondrion] | several | - | Atp8a2 or Atp10a or Atp8a1 | -
PYRt2m: pyruvate mitochondrial transport via proton symport | H+ [cytosol] + pyruvate [cytosol] <=> pyruvate [mitochondrion] + H+ [mitochondrion] | several | - | Slc16a1 | -
PYRtm: pyruvate transport, mitochondrial | pyruvate [cytosol] <=> pyruvate [mitochondrion] | several | - | Mpc1 and Mpc2 | -
SameRxns016 | octadecenoate (n-c18:1); cis-9-octadecenoate [mitochondrion] <=> octadecenoate (n-c18:1) [extracellular space] | several | - | - | -
SameRxns017 | behenate, docosanoate [mitochondrion] <=> behenate, docosanoate [extracellular space] | several | - | - | -
SameRxns023 | hexacosanoyl-coa (n-c26:0coa) [mitochondrion] <=> hexacosanoyl coa n c260coa c47h82n7o17p3s [cytosol] | several | - | - | -
SameRxns024 | lignocerate; tetracosanoic acid [mitochondrion] <=> lignoceric acid [cytosol] | several | - | - | -
SameRxns026 | nervonyl coa; (z)-tetracos-15-enoyl coa [mitochondrion] <=> nervonyl coenzyme a [cytosol] | several | - | - | -
SameRxns029 | tetracosapentaenoyl coenzyme a, n-3 [mitochondrion] <=> tetracosapentaenoyl coenzyme a, n-3 [cytosol] | several | - | - | -
SameRxns032 | octadecanoate (n-c18:0) [mitochondrion] <=> octadecanoate (n-c18:0) [extracellular space] | several | - | - | -
SameRxns033 | arachidate [mitochondrion] <=> arachidic acid [extracellular space] | several | - | - | -
SameRxns088 | nmn c11h14n2o8p [mitochondrion] <=> nmn c11h14n2o8p [cytosol] | several | - | - | -
SameRxns090 | nicotinate d-ribonucleotide [mitochondrion] <=> nicotinate d-ribonucleotide [cytosol] | several | - | - | -
SameRxns091 | deamino-nad+ [mitochondrion] <=> deamino-nad+ [cytosol] | several | - | - | -
SameRxns100 | didp; 2'-deoxyinosine-5'-diphosphate(3-) [mitochondrion] <=> didp; 2'-deoxyinosine-5'-diphosphate(3-) [cytosol] | several | - | - | -
SameRxns101 | ditp(4-) [mitochondrion] <=> ditp(4-) [cytosol] | several | - | - | -
SameRxns102 | idp(3-) [mitochondrion] <=> idp c10h11n4o11p2 [cytosol] | several | - | - | -
THFtm: 5,6,7,8-Tetrahydrofolate transport, diffusion, mitochondrial | 5,6,7,8-tetrahydrofolate [cytosol] <=> 5,6,7,8-tetrahydrofolate [mitochondrion] | several | - | - | -
THYMDtm: thymd transport | thymidine c10h14n2o5 [cytosol] <=> thymidine c10h14n2o5 [mitochondrion] | several | - | LOC100754792 | -
Uritm: Uridine facilitated transport in mitochondria | uridine [cytosol] <=> uridine [mitochondrion] | several | - | LOC100754792 | -
UTPtm: UTP diffusion in mitochondrion | Uridine 5'-triphosphate [cytosol] <=> Uridine 5'-triphosphate [mitochondrion] | several | - | Slc25a36 | -
q10h2tc: transport of ubiquinol into cytosol | ubiquinol-10 [mitochondrion] <=> ubiquinol-10 [cytosol] | several | - | - | -
q10tm: transport of ubiquinone into mitochondria | ubiquinone-10 [cytosol] <=> ubiquinone-10 [mitochondrion] | several | - | - | -
r0926: Postulated transport reaction | 3-phospho-d-glycerate [mitochondrion] => 3-phospho-d-glycerate [cytosol] | several | - | - | -
r0962: Folate facilitated diffusion, mitochondrial | folate [cytosol] => folate [mitochondrion] | several | - | Slc25a32 | -
r0973: Facilitated diffusion | pantetheine [mitochondrion] <=> pantetheine [cytosol] | several | - | - | -
r1078: Tyrosine Vesicular transport | l-tyrosine [cytosol] => l-tyrosine [mitochondrion] | several | - | - | -
r1435: Transport reaction | l-serine [cytosol] <=> l-serine [mitochondrion] | several | - | - | -
r1437: Transport reaction | l-cysteine [cytosol] => l-cysteine [mitochondrion] | several | - | - | -
r1456: Transport reaction | H+ [cytosol] + l-phenylalanine [mitochondrion] => H+ [mitochondrion] + l-phenylalanine [cytosol] | several | - | - | -
VACC: Transport of trans-vaccenate, mitochondrial | trans-vaccenate [peroxisome] <=> trans-vaccenate [mitochondrion] | several | - | - | -
CRVNC: Transport of cervonic acid, mitochondrial | cervonic acid, c22:6 n-3 [peroxisome] <=> cervonic acid, c22:6 n-3 [mitochondrion] | several | - | - | -
C184CRN: Transport of c8:1fatty acyl-carnitine, mitochondrial | c8:1fatty acyl-carnitine, derived from c18:4 [peroxisome] <=> c8:1fatty acyl-carnitine, derived from c18:4 [mitochondrion] | several | - | - | -
HMR_8505: HMR 8505 | (s)-lactaldehyde [cytosol] <=> (s)-lactaldehyde [mitochondrion] | several | - | - | -
HMR_8510: HMR 8510 | (r)-s-lactoylglutathionate(1-) [cytosol] <=> (r)-s-lactoylglutathionate(1-) [mitochondrion] | several | - | - | -
PGP_cho_tm: Transport of Phosphatidyl Glycerol Phosphate, Mitochondrial | phosphatidyl glycerol phosphate [mitochondrion] <=> phosphatidyl glycerol phosphate [cytosol] | several | - | - | -
PGLYCtm: Transport of Phosphatidylglycerol, Endoplasmatic Reticulum | phosphatidylglycerol(1-) [mitochondrion] <=> phosphatidylglycerol(1-) [cytosol] | several | - | - | -
HMR_0587: HMR 0587 | cardiolipin [cytosol] <=> cardiolipin [mitochondrion] | several | - | - | -
3SALAASPm: cysteinesulfinate-aspartate mitochondrial shuttle | l-aspartate(1-) [cytosol] + 3-sulfino-l-alanine [mitochondrion] <=> l-aspartate(1-) [mitochondrion] + 3-sulfino-l-alanine [cytosol] | several | - | Slc25a13 or Slc25a12 | -
ASPGLUm: aspartate-glutamate mitochondrial shuttle | H+ [cytosol] + l-aspartate(1-) [mitochondrion] + l-glutamate(1-) [cytosol] <=> l-aspartate(1-) [cytosol] + H+ [mitochondrion] + l-glutamate(1-) [mitochondrion] | several | - | Slc25a12 or Slc25a13 | -
GLUt2m: L-glutamate reversible transport via proton symport, mitochondrial | H+ [cytosol] + l-glutamate(1-) [cytosol] <=> H+ [mitochondrion] + l-glutamate(1-) [mitochondrion] | several | - | Slc25a18 or Slc25a22 | -
r0911: Facilitated diffusion | l-glutamate(1-) [mitochondrion] + l-proline [cytosol] <=> l-glutamate(1-) [cytosol] + l-proline [mitochondrion] | several | - | - | -
HMR_3864: HMR 3864 | H+ [cytosol] + l-glutamate(1-) [cytosol] + 3-sulfino-l-alanine [mitochondrion] => H+ [mitochondrion] + l-glutamate(1-) [mitochondrion] + 3-sulfino-l-alanine [cytosol] | several | - | Slc25a13 or Slc25a12 | -
DNDPt10m: dADP transport via dCDP antiport | dadp c10h12n5o9p2 [cytosol] + dcdp c9h12n3o10p2 [mitochondrion] <=> dadp c10h12n5o9p2 [mitochondrion] + dcdp c9h12n3o10p2 [cytosol] | several | - | Slc25a19 | -
DNDPt11m: dADP transport via dGDP antiport | dadp c10h12n5o9p2 [cytosol] + dgdp c10h12n5o10p2 [mitochondrion] <=> dgdp c10h12n5o10p2 [cytosol] + dadp c10h12n5o9p2 [mitochondrion] | several | - | Slc25a19 | -
DNDPt40m: dUTP transport via dADP antiport | dadp c10h12n5o9p2 [mitochondrion] + dutp c9h11n2o14p3 [cytosol] => dadp c10h12n5o9p2 [cytosol] + dutp c9h11n2o14p3 [mitochondrion] | several | - | Slc25a19 | -
DNDPt12m: dADP transport via ADP antiport | adp c10h12n5o10p2 [mitochondrion] + dadp c10h12n5o9p2 [cytosol] => adp c10h12n5o10p2 [cytosol] + dadp c10h12n5o9p2 [mitochondrion] | several | - | Slc25a19 | -
DNDPt49m: dTTP transport via dADP antiport | dadp c10h12n5o9p2 [mitochondrion] + dttp c10h13n2o14p3 [cytosol] => dadp c10h12n5o9p2 [cytosol] + dttp c10h13n2o14p3 [mitochondrion] | several | - | Slc25a19 | -
DNDPt13m: dADP transport via ATP antiport | atp c10h12n5o13p3 [mitochondrion] + dadp c10h12n5o9p2 [cytosol] => atp c10h12n5o13p3 [cytosol] + dadp c10h12n5o9p2 [mitochondrion] | several | - | Slc25a19 | -
DNDPt54m: dCTP transport via dADP antiport | dctp c9h12n3o13p3 [cytosol] + dadp c10h12n5o9p2 [mitochondrion] => dadp c10h12n5o9p2 [cytosol] + dctp c9h12n3o13p3 [mitochondrion] | several | - | Slc25a19 | -
DNDPt8m: dADP transport via dUDP antiport | dadp c10h12n5o9p2 [cytosol] + dudp c9h11n2o11p2 [mitochondrion] <=> dadp c10h12n5o9p2 [mitochondrion] + dudp c9h11n2o11p2 [cytosol] | several | - | Slc25a19 | -
DNDPt59m: dGTP transport via dADP antiport | dgtp c10h12n5o13p3 [cytosol] + dadp c10h12n5o9p2 [mitochondrion] => dadp c10h12n5o9p2 [cytosol] + dgtp c10h12n5o13p3 [mitochondrion] | several | - | Slc25a19 | -
DNDPt9m: dADP transport via dTDP antiport | dadp c10h12n5o9p2 [cytosol] + dtdp c10h13n2o11p2 [mitochondrion] <=> dadp c10h12n5o9p2 [mitochondrion] + dtdp c10h13n2o11p2 [cytosol] | several | - | Slc25a19 | -
DNDPt7m: dATP transport via dADP antiport | datp c10h12n5o12p3 [cytosol] + dadp c10h12n5o9p2 [mitochondrion] => dadp c10h12n5o9p2 [cytosol] + datp c10h12n5o12p3 [mitochondrion] | several | - | Slc25a19 | -
DNDPt14m: dUDP transport via dTDP antiport | dtdp c10h13n2o11p2 [mitochondrion] + dudp c9h11n2o11p2 [cytosol] <=> dtdp c10h13n2o11p2 [cytosol] + dudp c9h11n2o11p2 [mitochondrion] | several | - | Slc25a19 | -
DNDPt20m: dTDP transport via ATP antiport | atp c10h12n5o13p3 [mitochondrion] + dtdp c10h13n2o11p2 [cytosol] => atp c10h12n5o13p3 [cytosol] + dtdp c10h13n2o11p2 [mitochondrion] | several | - | Slc25a19 | -
DNDPt23m: dTDP transport via dGTP antiport | dgdp c10h12n5o10p2 [mitochondrion] + dtdp c10h13n2o11p2 [cytosol] <=> dgdp c10h12n5o10p2 [cytosol] + dtdp c10h13n2o11p2 [mitochondrion] | several | - | Slc25a19 | -
DNDPt15m: dUDP transport via dGDP antiport | dgdp c10h12n5o10p2 [mitochondrion] + dudp c9h11n2o11p2 [cytosol] <=> dgdp c10h12n5o10p2 [cytosol] + dudp c9h11n2o11p2 [mitochondrion] | several | - | Slc25a19 | -
DNDPt28m: dCDP transport via dGDP antiport | dcdp c9h12n3o10p2 [cytosol] + dgdp c10h12n5o10p2 [mitochondrion] <=> dgdp c10h12n5o10p2 [cytosol] + dcdp c9h12n3o10p2 [mitochondrion] | several | - | Slc25a19 | -
DNDPt17m: dUDP transport via dCDP antiport | dcdp c9h12n3o10p2 [mitochondrion] + dudp c9h11n2o11p2 [cytosol] <=> dcdp c9h12n3o10p2 [cytosol] + dudp c9h11n2o11p2 [mitochondrion] | several | - | Slc25a19 | -
DNDPt25m: dTDP transport via dCDP antiport | dcdp c9h12n3o10p2 [mitochondrion] + dtdp c10h13n2o11p2 [cytosol] <=> dcdp c9h12n3o10p2 [cytosol] + dtdp c10h13n2o11p2 [mitochondrion] | several | - | Slc25a19 | -
DNDPt30m: dCDP transport via ADP antiport | adp c10h12n5o10p2 [mitochondrion] + dcdp c9h12n3o10p2 [cytosol] => adp c10h12n5o10p2 [cytosol] + dcdp c9h12n3o10p2 [mitochondrion] | several | - | Slc25a19 | -
DNDPt3m: dATP transport via dCDP antiport | datp c10h12n5o12p3 [cytosol] + dcdp c9h12n3o10p2 [mitochondrion] => datp c10h12n5o12p3 [mitochondrion] + dcdp c9h12n3o10p2 [cytosol] | several | - | Slc25a19 | -
DNDPt31m: dCDP transport via ATP antiport | atp c10h12n5o13p3 [mitochondrion] + dcdp c9h12n3o10p2 [cytosol] => atp c10h12n5o13p3 [cytosol] + dcdp c9h12n3o10p2 [mitochondrion] | several | - | Slc25a19 | -
DNDPt41m: dUTP transport via dCDP antiport | dcdp c9h12n3o10p2 [mitochondrion] + dutp c9h11n2o14p3 [cytosol] => dcdp c9h12n3o10p2 [cytosol] + dutp c9h11n2o14p3 [mitochondrion] | several | - | Slc25a19 | -
DNDPt50m: dTTP transport via dCDP antiport | dcdp c9h12n3o10p2 [mitochondrion] + dttp c10h13n2o14p3 [cytosol] => dcdp c9h12n3o10p2 [cytosol] + dttp c10h13n2o14p3 [mitochondrion] | several | - | Slc25a19 | -
DNDPt51m: dCTP transport via dCDP antiport | dctp c9h12n3o13p3 [cytosol] + dcdp c9h12n3o10p2 [mitochondrion] => dctp c9h12n3o13p3 [mitochondrion] + dcdp c9h12n3o10p2 [cytosol] | several | - | Slc25a19 | -
DNDPt63m: dGTP transport via dCDP antiport | dgtp c10h12n5o13p3 [cytosol] + dcdp c9h12n3o10p2 [mitochondrion] => dgtp c10h12n5o13p3 [mitochondrion] + dcdp c9h12n3o10p2 [cytosol] | several | - | Slc25a19 | -
DNDPt37m: dUTP transport via dTDP antiport | dtdp c10h13n2o11p2 [mitochondrion] + dutp c9h11n2o14p3 [cytosol] => dtdp c10h13n2o11p2 [cytosol] + dutp c9h11n2o14p3 [mitochondrion] | several | - | Slc25a19 | -
DNDPt21m: dTDP transport via ADP antiport | adp c10h12n5o10p2 [mitochondrion] + dtdp c10h13n2o11p2 [cytosol] => adp c10h12n5o10p2 [cytosol] + dtdp c10h13n2o11p2 [mitochondrion] | several | - | Slc25a19 | -
DNDPt47m: dTTP transport via dTDP antiport | dtdp c10h13n2o11p2 [mitochondrion] + dttp c10h13n2o14p3 [cytosol] => dtdp c10h13n2o11p2 [cytosol] + dttp c10h13n2o14p3 [mitochondrion] | several | - | Slc25a19 | -
DNDPt5m: dATP transport via dTDP antiport | datp c10h12n5o12p3 [cytosol] + dtdp c10h13n2o11p2 [mitochondrion] => datp c10h12n5o12p3 [mitochondrion] + dtdp c10h13n2o11p2 [cytosol] | several | - | Slc25a19 | -
DNDPt61m: dGTP transport via dTDP antiport | dgtp c10h12n5o13p3 [cytosol] + dtdp c10h13n2o11p2 [mitochondrion] => dgtp c10h12n5o13p3 [mitochondrion] + dtdp c10h13n2o11p2 [cytosol] | several | - | Slc25a19 | -
DNDPt38m: dUTP transport via dUDP antiport | dudp c9h11n2o11p2 [mitochondrion] + dutp c9h11n2o14p3 [cytosol] => dudp c9h11n2o11p2 [cytosol] + dutp c9h11n2o14p3 [mitochondrion] | several | - | Slc25a19 | -
DNDPt18m: dUDP transport via ADP antiport | adp c10h12n5o10p2 [mitochondrion] + dudp c9h11n2o11p2 [cytosol] => adp c10h12n5o10p2 [cytosol] + dudp c9h11n2o11p2 [mitochondrion] | several | - | Slc25a19 | -
DNDPt46m: dTTP transport via dUDP antiport | dudp c9h11n2o11p2 [mitochondrion] + dttp c10h13n2o14p3 [cytosol] => dudp c9h11n2o11p2 [cytosol] + dttp c10h13n2o14p3 [mitochondrion] | several | - | Slc25a19 | -
DNDPt19m: dUDP transport via ATP antiport | atp c10h12n5o13p3 [mitochondrion] + dudp c9h11n2o11p2 [cytosol] => atp c10h12n5o13p3 [cytosol] + dudp c9h11n2o11p2 [mitochondrion] | several | - | Slc25a19 | -
DNDPt4m: dATP transport via dUDP antiport | datp c10h12n5o12p3 [cytosol] + dudp c9h11n2o11p2 [mitochondrion] => datp c10h12n5o12p3 [mitochondrion] + dudp c9h11n2o11p2 [cytosol] | several | - | Slc25a19 | -
DNDPt52m: dCTP transport via dUDP antiport | dctp c9h12n3o13p3 [cytosol] + dudp c9h11n2o11p2 [mitochondrion] => dctp c9h12n3o13p3 [mitochondrion] + dudp c9h11n2o11p2 [cytosol] | several | - | Slc25a19 | -
DNDPt60m: dGTP transport via dUDP antiport | dgtp c10h12n5o13p3 [cytosol] + dudp c9h11n2o11p2 [mitochondrion] => dgtp c10h12n5o13p3 [mitochondrion] + dudp c9h11n2o11p2 [cytosol] | several | - | Slc25a19 | -
DNDPt32m: dGDP transport via ATP antiport | atp c10h12n5o13p3 [mitochondrion] + dgdp c10h12n5o10p2 [cytosol] => atp c10h12n5o13p3 [cytosol] + dgdp c10h12n5o10p2 [mitochondrion] | several | - | Slc25a19 | -
DNDPt39m: dUTP transport via dGDP antiport | dgdp c10h12n5o10p2 [mitochondrion] + dutp c9h11n2o14p3 [cytosol] => dgdp c10h12n5o10p2 [cytosol] + dutp c9h11n2o14p3 [mitochondrion] | several | - | Slc25a19 | -
r2425: Mitochondrial Carrier (MC) TCDB:2.A.29.16.1 | adp c10h12n5o10p2 [mitochondrion] + dgdp c10h12n5o10p2 [cytosol] => adp c10h12n5o10p2 [cytosol] + dgdp c10h12n5o10p2 [mitochondrion] | several | - | Slc25a19 | -
DNDPt48m: dTTP transport via dGDP antiport | dgdp c10h12n5o10p2 [mitochondrion] + dttp c10h13n2o14p3 [cytosol] => dgdp c10h12n5o10p2 [cytosol] + dttp c10h13n2o14p3 [mitochondrion] | several | - | Slc25a19 | -
DNDPt53m: dCTP transport via dGDP antiport | dctp c9h12n3o13p3 [cytosol] + dgdp c10h12n5o10p2 [mitochondrion] => dgdp c10h12n5o10p2 [cytosol] + dctp c9h12n3o13p3 [mitochondrion] | several | - | Slc25a19 | -
DNDPt62m: dGTP transport via dGDP antiport | dgtp c10h12n5o13p3 [cytosol] + dgdp c10h12n5o10p2 [mitochondrion] => dgdp c10h12n5o10p2 [cytosol] + dgtp c10h12n5o13p3 [mitochondrion] | several | - | Slc25a19 | -
DNDPt6m: dATP transport via dGDP antiport | datp c10h12n5o12p3 [cytosol] + dgdp c10h12n5o10p2 [mitochondrion] => dgdp c10h12n5o10p2 [cytosol] + datp c10h12n5o12p3 [mitochondrion] | several | - | Slc25a19 | -
HMR_2116 | H+ [cytosol] + calciol; (+)-vitamin d3 [cytosol] <=> H+ [mitochondrion] + calciol; (+)-vitamin d3 [mitochondrion] | several | - | Fosl1 | -
VITD3tm: Vitamin D3 transport from mitochondria | calciol; (+)-vitamin d3 [mitochondrion] <=> calciol; (+)-vitamin d3 [cytosol] | several | - | Fosl1 | -
r1155: TCDB:2.A.1.13.5 TCDB:2.A.1.13.1 | H+ [cytosol] + 2-oxobutanoate [cytosol] => H+ [mitochondrion] + 2-oxobutanoate [mitochondrion] | several | - | Slc16a7 or Slc16a1 | -
r1454: TCDB:2.A.1.13.5 TCDB:2.A.1.13.1 | H+ [cytosol] + 2-oxobutanoate [mitochondrion] => H+ [mitochondrion] + 2-oxobutanoate [cytosol] | several | - | Slc16a7 or Slc16a1 | -